AGORA2 Thermus scotoductus KI2: Folate metabolism
Organism: Thermus scotoductus KI2
22 reactions and 15 genes.

- chorismate + L-glutamine -> 4-amino-4-deoxychorismate + L-glutamate in the cytosol. 4-amino-4-deoxychorismate synthase (EC 2.6.1.85), encoded by N686_RS03525 or N686_RS07870 or N686_RS03525.
- 4-amino-4-deoxychorismate -> 4-Aminobenzoate + H+ + Pyruvate in the cytosol. 4-aminobenzoate synthase (EC 4.1.3.38), encoded by N686_RS03520.
- 2-Amino-4-hydroxy-6-hydroxymethyl-7,8-dihydropteridine + 4-Aminobenzoate -> Dihydropteroate + H2O in the cytosol. dihydropteroate synthase (EC 2.5.1.15), encoded by N686_RS09170.
- ATP + Dihydropteroate + L-glutamate -> ADP + 7,8-Dihydrofolate + H+ + phosphate in the cytosol. dihydrofolate synthase (EC 6.3.2.12), encoded by (N686_RS09655 or N686_RS11635) and (N686_RS11635 or N686_RS09655).
- 2-Amino-4-hydroxy-6-hydroxymethyl-7,8-dihydropteridine diphosphate + 4-Aminobenzoate -> Dihydropteroate + Diphosphate in the cytosol. dihydropteroate synthase (EC 2.5.1.15), encoded by N686_RS09170.
- 10-Formyltetrahydrofolate + ATP + 4 L-glutamate -> 10-formyltetrahydrofolate-[Glu](5) + ADP + 3 H2O + H+ + phosphate in the cytosol. Folylpolyglutamate Synthetase (10Fthf) (EC 6.3.2.17), encoded by (N686_RS11635 or N686_RS09655) and (N686_RS09655 or N686_RS11635).
- ATP + L-glutamate + 5,6,7,8-Tetrahydrofolate -> ADP + H+ + phosphate + Tetrahydrofolyl-[Glu](2) in the cytosol. TetrahydrofolateL-glutamate gamma-ligase (ADP-forming) (EC 6.3.2.17), encoded by (N686_RS11635 or N686_RS09655) and (N686_RS09655 or N686_RS11635).
- 7,8-dihydroneopterin 3-triphosphate(4-) + H2O -> Dihydroneopterin monophosphate + H+ + Diphosphate in the cytosol. Dihydroneopterin triphosphate pyrophosphatase (EC 3.6.1.-), encoded by N686_RS06665.
- Dihydroneopterin monophosphate + H2O -> Dihydroneopterin + phosphate in the cytosol. Dihydroneopterin monophosphate dephosphorylase (EC 3.6.1.-), encoded by N686_RS06665.
- Dihydroneopterin -> 2-Amino-4-hydroxy-6-hydroxymethyl-7,8-dihydropteridine + glycolaldehyde in the cytosol. dihydroneopterin aldolase (EC 4.1.2.25), encoded by N686_RS09165.
- 2-Amino-4-hydroxy-6-hydroxymethyl-7,8-dihydropteridine + ATP -> 2-Amino-4-hydroxy-6-hydroxymethyl-7,8-dihydropteridine diphosphate + AMP + H+ in the cytosol. 2-amino-4-hydroxy-6-hydroxymethyldihydropteridine diphosphokinase (EC 2.7.6.3), encoded by N686_RS10940.
- 5-formyltetrahydrofolate(2-) + ATP -> ADP + 5,10-Methenyltetrahydrofolate + phosphate in the cytosol. 5-Formethyltetrahydrofolate Cyclo-Ligase (EC 6.3.3.2), encoded by N686_RS07260.
- H2O + 5,10-Methenyltetrahydrofolate <-> 10-Formyltetrahydrofolate + H+ in the cytosol. Methenyltetrahydrofolate Cyclohydrolase (EC 3.5.4.9), encoded by N686_RS10545 or (N686_RS01840 and N686_RS01840).
- 10-Formyltetrahydrofolate + H2O -> Formate + H+ + 5,6,7,8-Tetrahydrofolate in the cytosol. formyltetrahydrofolate deformylase (EC 3.5.1.10), encoded by N686_RS11725.
- ATP + Formate + 5,6,7,8-Tetrahydrofolate -> 10-Formyltetrahydrofolate + ADP + phosphate in the cytosol. Formate-Tetrahydrofolate Ligase (EC 6.3.2.17), encoded by N686_RS10545.
- 2 NAD+ + 5,6,7,8-Tetrahydrofolate <-> Folate + H+ + 2 NADH in the cytosol. tetrahydrofolate NAD oxidoreductase (EC 1.5.1.3), no gene assigned.
- 5,10-Methylenetetrahydrofolate + NADP+ <-> 5,10-Methenyltetrahydrofolate + NADPH in the cytosol. Methylenetetrahydrofolate Dehydrogenase (NADP) (EC 1.5.1.5), encoded by N686_RS01840 and N686_RS01840.
- 5-Methyltetrahydrofolate + NADP+ <-> 2 H+ + 5,10-Methylenetetrahydrofolate + NADPH in the cytosol. methylenetetrahydrofolate reductase NADPH2 (EC 1.5.1.20), encoded by N686_RS09985.
- GTP + H2O -> Formamidopyrimidine nucleoside triphosphate in the cytosol. GTP 7, 8-8, 9-Dihydrolase (EC 3.5.4.16), encoded by N686_RS08585.
- Formamidopyrimidine nucleoside triphosphate + H2O -> 2,5-Diaminopyrimidine nucleoside triphosphate + Formate + H+ in the cytosol. Formamidopyrimidine Nucleoside Triphosphate 7, 8-8, 9-Dihydrolase (EC 3.5.4.16), encoded by N686_RS08585.
- 2,5-Diaminopyrimidine nucleoside triphosphate -> 2,5-Diamino-6-(5-triphosphoryl-3,4-trihydroxy-2-oxopentyl)- amino-4-oxopyrimidine in the cytosol. GTP 7, 8-8, 9-Dihydrolase (EC 3.5.4.16), encoded by N686_RS08585.
- 7,8-dihydroneopterin 3-triphosphate(4-) + H2O -> 2,5-Diamino-6-(5-triphosphoryl-3,4-trihydroxy-2-oxopentyl)- amino-4-oxopyrimidine in the cytosol. 2-Amino-4-Hydroxy-6- (Erythro-1, 2, 3-Trihydroxypropyl) Dihydropteridine Triphosphate 7, 8-8, 9-Dihydrolase (EC 3.5.4.16), encoded by N686_RS08585.